One subsystem of Path2Models BMID000000142195, a genome-scale metabolic model of Rickettsia prowazekii (strain Rp22): 2 reactions and 1 gene.
The model assigns no subsystems; reactions are grouped by the KEGG pathway of their KEGG reaction, so a group may be only a fragment of its pathway. Arrows are two-way because the pipeline did not curate directions.

- 3-Hydroxy-2,6-dimethyl-5-methylene-heptanoyl-CoA ⇌ trans-2-Methyl-5-isopropylhexa-2,5-dienoyl-CoA + H2O in the intracellular. trans-2-Methyl-5-isopropylhexa-2,5-dienoyl-CoA hydro-lyase (EC 4.2.1.17), encoded by rpr22_CDS537.
- 3-Hydroxy-2,6-dimethyl-5-methylene-heptanoyl-CoA ⇌ cis-2-Methyl-5-isopropylhexa-2,5-dienoyl-CoA + H2O in the intracellular. cis-2-Methyl-5-isopropylhexa-2,5-dienoyl-CoA hydro-lyase (EC 4.2.1.17), encoded by rpr22_CDS537.

Subsystem: Limonene and pinene degradation